Cardiolipin Biosynthesis CL(18:0/20:5(5Z,8Z,11Z,14Z,17Z)/20:4(5Z,8Z,11Z,14Z)/22:6(4Z,7Z,10Z,13Z,16Z,19Z)) (SMP0651138)

Organism: Rattus norvegicus
Category: Metabolite Pathway / Metabolic

Summary
Cardiolipin (CL) is an important component of the inner mitochondrial membrane where it constitutes about 20% of the total lipid composition. It is essential for the optimal function of numerous enzymes that are involved in mitochondrial energy metabolism (Wikipedia). Cardiolipin biosynthesis occurs mainly in the mitochondria, but there also exists an alternative synthesis route for CDP-diacylglycerol that takes place in the endoplasmic reticulum. This second route may supplement this pathway. All membrane-localized enzymes are coloured dark green in the image. First, dihydroxyacetone phosphate (or glycerone phosphate) from glycolysis is used by the cytosolic enzyme glycerol-3-phosphate dehydrogenase [NAD(+)] to synthesize sn-glycerol 3-phosphate. Second, the mitochondrial outer membrane enzyme glycerol-3-phosphate acyltransferase esterifies an acyl-group to the sn-1 position of sn-glycerol 3-phosphate to form 1-acyl-sn-glycerol 3-phosphate (lysophosphatidic acid or LPA). Third, the enzyme 1-acyl-sn-glycerol-3-phosphate acyltransferase converts LPA into phosphatidic acid (PA or 1,2-diacyl-sn-glycerol 3-phosphate) by esterifying an acyl-group to the sn-2 position of the glycerol backbone. PA is then transferred to the inner mitochondrial membrane to continue cardiolipin synthesis. Fourth, magnesium-dependent phosphatidate cytidylyltransferase catalyzes the conversion of PA into CDP-diacylglycerol. Fifth, CDP-diacylglycerol--glycerol-3-phosphate 3-phosphatidyltransferase synthesizes phosphatidylglycerophosphate (PGP). Sixth, phosphatidylglycerophosphatase and protein-tyrosine phosphatase dephosphorylates PGP to form phosphatidylglycerol (PG). Last, cardiolipin synthase catalyzes the synthesis of cardiolipin by transferring a phosphatidyl group from a second CDP-diacylglycerol to PG. It requires a divalent metal cation cofactor.

References
PMID 15057822, PMID 22673903, PMID 15489334, PMID 15632090